# Cardiolipin Biosynthesis CL(i-13:0/a-17:0/i-24:0/a-25:0) (SMP0056221, PW057139)

Organism: Homo sapiens
Category: Disease

## Description
Cardiolipin (CL) is an important component of the inner mitochondrial membrane where it constitutes about 20% of the total lipid composition. It is essential for the optimal function of numerous enzymes that are involved in mitochondrial energy metabolism. (Wikipedia) Cardiolipin biosynthesis occurs mainly in the mitochondria, but there also exists an alternative synthesis route for CDP-diacylglycerol that takes place in the endoplasmic reticulum. This second route may supplement this pathway. All membrane-localized enzymes are coloured dark green in the image. First, dihydroxyacetone phosphate (or glycerone phosphate) from glycolysis is used by the cytosolic enzyme glycerol-3-phosphate dehydrogenase [NAD(+)] to synthesize sn-glycerol 3-phosphate. Second, the mitochondrial outer membrane enzyme glycerol-3-phosphate acyltransferase esterifies an acyl-group to the sn-1 position of sn-glycerol 3-phosphate to form 1-acyl-sn-glycerol 3-phosphate (lysophosphatidic acid or LPA). Third, the enzyme 1-acyl-sn-glycerol-3-phosphate acyltransferase converts LPA into phosphatidic acid (PA or 1,2-diacyl-sn-glycerol 3-phosphate) by esterifying an acyl-group to the sn-2 position of the glycerol backbone. PA is then transferred to the inner mitochondrial membrane to continue cardiolipin synthesis. Fourth, magnesium-dependent phosphatidate cytidylyltransferase catalyzes the conversion of PA into CDP-diacylglycerol. Fifth, CDP-diacylglycerol--glycerol-3-phosphate 3-phosphatidyltransferase synthesizes phosphatidylglycerophosphate (PGP). Sixth, phosphatidylglycerophosphatase and protein-tyrosine phosphatase dephosphorylates PGP to form phosphatidylglycerol (PG). Last, cardiolipin synthase catalyzes the synthesis of cardiolipin by transferring a phosphatidyl group from a second CDP-diacylglycerol to PG. It requires a divalent metal cation cofactor. Newly synthesized cardiolipins undergo remodeling, a process carried out by the enzyme tafazzin. A mutated tafazzin gene disrupts this post-synthetic remodeling and causes Barth syndrome (BTHS), an X-linked human disease (PMID: 16973164). BTHS patients seem to lack acyl specificity and consequently, many potential cardiolipin species can exist (PMID: 16226238).

## Proteins
Phosphatidate cytidylyltransferase 2 (CDS2, O95674); Cardiolipin synthase (CRLS1, Q9UJA2); CDP-diacylglycerol--glycerol-3-phosphate 3-phosphatidyltransferase, mitochondrial (PGS1, Q32NB8); Glycerol-3-phosphate acyltransferase 1, mitochondrial (GPAM, Q9HCL2); Glycerol-3-phosphate dehydrogenase [NAD(+)], cytoplasmic (GPD1, P21695); Phosphatidylglycerophosphatase and protein-tyrosine phosphatase 1 (PTPMT1, Q8WUK0); 1-acyl-sn-glycerol-3-phosphate acyltransferase epsilon (AGPAT5, Q9NUQ2)

## Metabolites
Anteisoheptadecanoyl-CoA; CDP-DG(i-13:0/a-17:0); CDP-DG(i-24:0/a-25:0); CL(i-13:0/a-17:0/i-24:0/a-25:0); Coenzyme A; Cytidine monophosphate; Cytidine triphosphate; Dihydroxyacetone phosphate; Glycerol 3-phosphate; Hydrogen Ion; Isotridecanoyl-CoA; LPA(i-13:0/0:0); NAD; NADH; PA(i-13:0/a-17:0); PG(i-13:0/a-17:0); PGP(i-13:0/a-17:0); Phosphate; Pyrophosphate; Water

## Steps
1. NADH + Dihydroxyacetone phosphate + Hydrogen Ion => NAD + Glycerol 3-phosphate; enzyme: Glycerol-3-phosphate dehydrogenase [NAD(+)], cytoplasmic (GPD1)
2. Isotridecanoyl-CoA + Glycerol 3-phosphate => Coenzyme A + LPA(i-13:0/0:0); enzyme: Glycerol-3-phosphate acyltransferase 1, mitochondrial (GPAM)
3. Anteisoheptadecanoyl-CoA + LPA(i-13:0/0:0) => Coenzyme A + PA(i-13:0/a-17:0); enzyme: 1-acyl-sn-glycerol-3-phosphate acyltransferase epsilon (AGPAT5)
4. Cytidine triphosphate + PA(i-13:0/a-17:0) => CDP-DG(i-13:0/a-17:0) + Pyrophosphate; enzyme: Phosphatidate cytidylyltransferase 2 (CDS2); EC 2.7.7.41
5. CDP-DG(i-13:0/a-17:0) + Glycerol 3-phosphate => Cytidine monophosphate + PGP(i-13:0/a-17:0); enzyme: CDP-diacylglycerol--glycerol-3-phosphate 3-phosphatidyltransferase, mitochondrial (PGS1); EC 2.7.8.5
6. Water + PGP(i-13:0/a-17:0) => PG(i-13:0/a-17:0) + Phosphate; enzyme: Phosphatidylglycerophosphatase and protein-tyrosine phosphatase 1 (PTPMT1)
7. CDP-DG(i-24:0/a-25:0) + PG(i-13:0/a-17:0) => CL(i-13:0/a-17:0/i-24:0/a-25:0) + Cytidine monophosphate; enzyme: Cardiolipin synthase (CRLS1)

## Linked pathways
Glycolysis via Dihydroxyacetone phosphate

## References
PMID 16678169, PMID 21173190, PMID 22409430, PMID 18238778, PMID 16460752, PMID 24549054, PMID 7772607, PMID 14702039, PMID 17974005